One subsystem of SRR9220777.asm1 (Gibbons-Lab/2021_microbiome_course_data), a genome-scale metabolic model of an organism or community that the file does not name: 15 reactions and 14 genes.
The model file names no subsystems; reactions are grouped by the subsystem or pathway that their identifiers have in BiGG, VMH, KEGG or MetaCyc, so a group may be only a fragment of its pathway.

- Sedoheptulose 1,7-bisphosphate ⇌ Dihydroxyacetone phosphate + D-Erythrose 4-phosphate in the cytosol. Sedoheptulose 1,7-bisphosphate D-glyceraldehyde-3-phosphate-lyase (EC 4.1.2.13), encoded by k141_20_61. Rhea 30167, 30168; KEGG R01829; MetaNetX MNXR99461.
- Glyceraldehyde 3-phosphate + Sedoheptulose 7-phosphate ⇌ D-Erythrose 4-phosphate + D-Fructose 6-phosphate in the cytosol. Transaldolase (EC 2.2.1.2), encoded by k141_15_124. Rhea 17053, 17054; KEGG R01827; MetaNetX MNXR104715.
- D-Erythrose 4-phosphate + D-Xylulose 5-phosphate ⇌ D-Fructose 6-phosphate + Glyceraldehyde 3-phosphate in the cytosol. Transketolase (EC 2.2.1.1), encoded by k141_15_123. Rhea 27626, 27627; KEGG R01830; MetaNetX MNXR104869.
- Alpha-D-Ribose 5-phosphate + D-Xylulose 5-phosphate ⇌ Glyceraldehyde 3-phosphate + Sedoheptulose 7-phosphate in the cytosol. Transketolase (EC 2.2.1.1), encoded by k141_15_123. MetaNetX MNXR104868.
- D-Glucose 6-phosphate + NADP+ ⇌ 6-phospho-D-glucono-1,5-lactone + H+ + NADPH in the cytosol. Glucose 6-phosphate dehydrogenase (EC 1.1.1.363, 1.1.1.49), encoded by k141_15_354. Rhea 15841, 15842; KEGG R00835; MetaNetX MNXR99907.
- 6-phospho-D-glucono-1,5-lactone + H2O → 6-Phospho-D-gluconate + H+ in the cytosol. 6-phosphogluconolactonase (EC 3.1.1.31), encoded by k141_15_352 or k141_17_51. Rhea 12556, 12557; KEGG R02035; MetaNetX MNXR102539.
- 6-Phospho-D-gluconate → 2-Dehydro-3-deoxy-D-gluconate 6-phosphate + H2O in the cytosol. 6-phosphogluconate dehydratase (EC 4.2.1.12), encoded by k141_15_461 or k141_18_38. Rhea 17277, 17278; KEGG R02036; MetaNetX MNXR97898.
- 2-Dehydro-3-deoxy-D-gluconate 6-phosphate → Glyceraldehyde 3-phosphate + Pyruvate in the cytosol. 2-dehydro-3-deoxy-phosphogluconate aldolase (EC 4.1.2.14, 4.1.2.55), no gene assigned. Rhea 17089, 17090; KEGG R05605; MetaNetX MNXR97897.
- 6-Phospho-D-gluconate + NADP+ → CO2 + NADPH + D-Ribulose 5-phosphate in the cytosol. Phosphogluconate dehydrogenase (EC 1.1.1.351, 1.1.1.44), encoded by k141_15_357 or k141_21_271. Rhea 10116, 10117; KEGG R01528; MetaNetX MNXR100389.
- D-Ribulose 5-phosphate ⇌ D-Xylulose 5-phosphate in the cytosol. Ribulose 5-phosphate 3-epimerase (EC 5.1.3.1), encoded by k141_15_84. Rhea 13677, 13678; KEGG R01529; MetaNetX MNXR104083.
- Phosphate + D-Xylulose 5-phosphate → Acetyl phosphate + Glyceraldehyde 3-phosphate + H2O in the cytosol. Phosphoketolase (xylulose-5-phosphate utilizing), encoded by k141_15_283.
- Alpha-D-Ribose 5-phosphate ⇌ D-Ribulose 5-phosphate in the cytosol. Ribose-5-phosphate isomerase (EC 5.3.1.6), encoded by k141_21_108. MetaNetX MNXR104084.
- D-Glucose 6-phosphate ⇌ Beta D glucose 6 phosphate in the cytosol. Glucose 6 phosphate isomerase (EC 5.1.3.15, 5.3.1.9), encoded by k141_21_234. MetaNetX MNXR99909.
- Beta D glucose 6 phosphate + NADP+ → 6-phospho-D-glucono-1,5-lactone + H+ + NADPH in the cytosol. Beta-D-Glucose-6-phosphate NADP+ 1-oxoreductase (EC 1.1.1.363, 1.1.1.49), encoded by k141_15_354. KEGG R02736; MetaNetX MNXR99903.
- H2O + Sedoheptulose 1,7-bisphosphate → Phosphate + Sedoheptulose 7-phosphate in the cytosol. Sedoheptulose-bisphosphatase (EC 3.1.3.11, 3.1.3.37), no gene assigned. Rhea 17461, 17462; KEGG R01845; MetaNetX MNXR104279.

Genes: k141_15_461, k141_18_38, k141_20_61, k141_15_354, k141_21_234, k141_15_357, k141_21_271, k141_15_352, k141_17_51, k141_15_283, k141_15_84, k141_21_108, k141_15_124, k141_15_123

Subsystem: Pentose phosphate pathway